model_An gapfilled from CarveMe reactions (pramotec/GSMN_chlamy), a genome-scale metabolic model of an organism or community that the file does not name: subsystems with one or two reactions
The model file names no subsystems; reactions are grouped by the subsystem or pathway that their identifiers have in BiGG, VMH, KEGG or MetaCyc, so a group may be only a fragment of its pathway.

1. 3-Phospho-D-glycerate transport, glycosome to cytosol
   3-Phospho-D-glycerate [glyoxysome] <=> 3-Phospho-D-glycerate [cytosol]
2. phosphate peroxisomal transport via proton symport
   H+ [cytosol] + Phosphate [cytosol] <=> H+ [glyoxysome] + Phosphate [glyoxysome]
Subsystem: Transport, Glycosomal

1. alpha-Aminobutyryl histidine hydrolase, EC 3.4.13.18, 3.4.13.20, 3.4.13.3
   4-Aminobutanoate + L-Histidine => H2O + Homocarnosine  (cytosol)
Subsystem: Urea cycle and metabolism of amino groups

1. alanine aminotransferase, mitochondrial
   2-Oxoglutarate + L-Alanine <=> L-Glutamate + Pyruvate  (mitochondria)
Subsystem: Aminobenzoate degradation

1. acireductone dioxygenase, EC 1.13.11.54
   1,2-Dihydroxy-5-(methylthio)pent-1-en-3-one + O2 => 2-Keto-4-methylthiobutyric acid + Formate + H+  (cytosol)
Subsystem: Methionine and cysteine metabolism

1. acetyl-CoA:D-glucosamine-6-phosphate N-acetyltransferase
   Acetyl-CoA + D-Glucosamine 6-phosphate => N-Acetyl-D-glucosamine 6-phosphate + CoA + H+  (cytosol)
Subsystem: Aminosugar metabolism

1. N-Acetyl-D-glucosamine 1-phosphate 1,6-phosphomutase, EC 5.4.2.3
   N-Acetyl-D-glucosamine 6-phosphate <=> N-Acetyl-D-glucosamine 1-phosphate  (cytosol)
Subsystem: Aminosugars metabolism

1. ATP:FMN adenylyltransferase, EC 2.7.7.2
   ATP + FMN + 2 H+ => FAD + Diphosphate  (cytosol)
Subsystem: Cofactor biosynthesis: Riboflavin biosynthesis

1. alanine---tRNA ligase, EC 6.1.1.7
   L-Alanine + ATP + tRNA(Ala) => L-Alanyl-tRNA(Ala) + AMP + H+ + Diphosphate  (cytosol)
2. L-aspartate oxidase, mitochondria, EC 1.4.3.16, 1.4.3.2
   L-Aspartate + H2O + O2 => Hydrogen peroxide + Ammonium + Oxaloacetate  (mitochondria)
Subsystem: Alanine and Aspartate Metabolism

1. allophanate hydrolase, mitochondria, EC 3.5.1.54
   Allophanate + H2O + 3 H+ => 2 CO2 + 2 Ammonium  (mitochondria)
2. urea carboxylase, EC 6.3.4.6
   ATP + Bicarbonate + Urea => ADP + Allophanate + 2 H+ + Phosphate  (cytosol)
Subsystem: Urea degradation

1. S-adenosylmethioninamine:putrescine 3-aminopropyltransferase, mitochondria, EC 2.5.1.16
   S-Adenosylmethioninamine + Putrescine => 5-Methylthioadenosine + H+ + Spermidine  (mitochondria)
Subsystem: Methionine metabolism;Urea cycle and metabolism of amino groups

1. ATP:pantetheine-4'-phosphate adenylyltransferase, EC 2.7.7.3
   ATP + 2 H+ + Pantetheine 4'-phosphate <=> Dephospho-CoA + Diphosphate  (cytosol)
Subsystem: Cofactor and Prosthetic Group Biosynthesis, Pantothenate and CoA Biosynthesis

1. aspartate-semialdehyde dehydrogenase, EC 1.2.1.11
   4-Phospho-L-aspartate + H+ + NADPH => L-Aspartate 4-semialdehyde + NADP+ + Phosphate  (chloroplast)
2. homoserine dehydrogenase, EC 1.1.1.3
   L-Aspartate 4-semialdehyde + H+ + NADPH => L-Homoserine + NADP+  (chloroplast)
Subsystem: Glycine, serine and threonine metabolism;Lysine biosynthesis

1. L-ascorbate:oxygen oxidoreductase, EC 1.10.3.3
   2 Ascorbate + O2 => 2 Dehydroascorbate + 2 H2O  (thylakoid Lumen)
2. glutathione:dehydroascorbate oxidoreductase, EC 1.8.5.1
   Dehydroascorbate + 2 Reduced glutathione => Ascorbate + Oxidized glutathione  (thylakoid Lumen)
Subsystem: Ascorbate and aldarate metabolism

1. aspartate aminotransferase, chloroplast, EC 2.6.1.1
   2-Oxoglutarate + L-Aspartate <=> L-Glutamate + Oxaloacetate  (chloroplast)
Subsystem: Alanine and aspartate metabolism;Glycine, serine and threonine metabolism

1. asparaginase, EC 3.5.1.1, 3.5.1.38, 3.5.5.4
   L-Asparagine + H2O + H+ => L-Aspartate + Ammonium  (glyoxysome)
Subsystem: Alanine and aspartate metabolism;Nitrogen metabolism

1. biliverdin reductase (nad(p)h), EC 1.3.1.24
   Biliverdin + H+ + NADPH => Bilirubin + NADP+  (chloroplast)
2. heme oxygenase, EC 1.14.99.3
   3 H+ + 3 NADPH + 3 O2 + Protoheme => Biliverdin + Carbon monoxide + Fe2+ + 3 H2O + 3 NADP+  (cytosol)
Subsystem: Heme Degradation

1. hydrogen-peroxide:hydrogen-peroxide oxidoreductase, EC 1.11.1.21, 1.11.1.6
   2 Hydrogen peroxide + O2 =>  (cytosol)
Subsystem: ROS Detoxification

1. delta8,24-cholestadien-3beta-ol delta7-delta8-isomerase, EC 5.3.3.5
   Zymosterol => 5alpha-Cholesta-7,24-dien-3beta-ol  (cytosol)
Subsystem: Sterol Metabolism

1. carbon-monoxide:acceptor oxidoreductase
   Carbon monoxide + FAD + H2O <=> CO2 + FADH2  (cytosol)
Subsystem: Methane metabolism

1. ferrocytochrome b5 recycle, cytosol
   Ferricytochrome b5 <=> Ferrocytochrome b5  (cytosol)
2. ferrocytochrome c recycle, chloroplast
   Ferricytochrome c <=> Ferrocytochrome c  (chloroplast)
Subsystem: Cofactor recycling

1. LL-diaminopimelate aminotransferase
   L-Glutamate + H2O + H+ + 2,3,4,5-Tetrahydrodipicolinate <=> LL-2,6-Diaminoheptanedioate + 2-Oxoglutarate  (cytosol)
Subsystem: Lysine metabolism

1. dihydrodipicolinate reductase, EC 1.5.1.34
   2,3-Dihydrodipicolinate + H+ + NADPH => NADP+ + 2,3,4,5-Tetrahydrodipicolinate  (cytosol)
Subsystem: Tetrahydrobiopterin

1. deamino-NAD+ nucleotidohydrolase
   Deamino-NAD+ + H2O => AMP + 2 H+ + Nicotinate D-ribonucleotide  (cytosol)
Subsystem: Nucleotide interconversion

1. Arylformamidase, EC 3.5.1.9
   L-Formylkynurenine + H2O => L-Kynurenine + Formate + H+  (cytosol)
Subsystem: Tryptophan metabolism

1. glutamate---cysteine ligase, EC 6.3.2.2
   ATP + L-Cysteine + L-Glutamate => ADP + gamma-L-Glutamyl-L-cysteine + H+ + Phosphate  (chloroplast)
Subsystem: Glutamate metabolism;Glutathione metabolism

1. glutamate dehydrogenase, EC 1.4.1.2, 1.4.1.3, 1.4.1.4
   L-Glutamate + H2O + NAD+ => 2-Oxoglutarate + H+ + NADH + Ammonium  (chloroplast)
2. glutamate dehydrogenase [NAD(P)+], EC 1.4.1.13, 1.4.1.3, 1.4.1.4
   L-Glutamate + H2O + NADP+ => 2-Oxoglutarate + H+ + NADPH + Ammonium  (chloroplast)
Subsystem: Glutamate metabolism;Nitrogen metabolism;Arginine and proline metabolism

1. GDP-L-galactose phosphorylase
   GDP-L-galactose + Phosphate => alpha-D-Galactose 1-phosphate + GDP + H+  (cytosol)
Subsystem: Pentose and glucuronate interconversions

1. mannosyl-oligosaccharide 1,2-alpha-mannosidase (asnglcnacglcnacman(man(manman)man)manmanman)
   Asn(-b1)GlcNAc(4-b1)GlcNAc(4-b1)Man[(6-a1)Man[(6-a1)Man(2-a1)Man](3-a1)Man(2-a1)Man](3-a1)Man(2-a1)Man(2-a1)Man + H2O => Asn(-b1)GlcNAc(4-b1)GlcNAc(4-b1)Man[(6-a1)Man[(6-a1)Man(2-a1)Man](3-a1)Man](3-a1)Man(2-a1)Man(2-a1)Man + D-Mannose  (cytosol)
2. GDP-mannose:glycolipid 1,6-alpha-D-mannosyltransferase (asnglcnacglcnacman(man(manman)man)man(man)manman)
   Asn(-b1)GlcNAc(4-b1)GlcNAc(4-b1)Man[(6-a1)Man[(6-a1)Man(2-a1)Man](3-a1)Man](3-a1)Man(2-a1)Man(2-a1)Man + GDP-D-mannose => Asn(-b1)GlcNAc(4-b1)GlcNAc(4-b1)Man[(6-a1)Man[(6-a1)Man(2-a1)Man](3-a1)Man](3-a1)Man[(6-a1)Man](2-a1)Man(2-a1)Man + GDP + H+  (cytosol)
Subsystem: High-mannose type N-glycan biosynthesis

1. (3R)-3-Hydroxybutanoyl-CoA hydro-lyase, EC 4.2.1.55
   (R)-3-Hydroxybutanoyl-CoA <=> Crotonoyl-CoA + H2O  (cytosol)
2. Glycine oxidase, EC 1.4.3.19, 1.4.3.3
   Glycine + H2O + O2 => Glyoxylate + Hydrogen peroxide + Ammonium  (cytosol)
Subsystem: Glyoxylate and dicarboxylate metabolism

1. 4-oxoglutaramate generation (non-enzymatic)
   4-Imidazolone-5-propanoate + 3 H2O + H+ + 2 NAD+ => 4-oxoglutaramate + Formate + 2 NADH + Ammonium  (cytosol)
2. Hydrolysis (non-enzymatic)
   4-oxoglutaramate + H2O => 2-Oxoglutarate + Ammonium  (cytosol)
Subsystem: Nitrogen metabolism;Histidine metabolism

1. proton transport, Golgi
   H+ [Golgi Apparatus] <=> H+ [cytosol]
2. UDP-galactose transporter, Golgi
   UDP-galactose [cytosol] <=> UDP-galactose [Golgi Apparatus]
Subsystem: Transport, Golgi Apparatus

1. Isocitrate dehydrogenase (NADP+), reversible, EC 1.1.1.42
   Isocitrate + NADP+ <=> 2-Oxoglutarate + CO2 + NADPH  (chloroplast)
2. succinyl-CoA ligase (ADP-forming), EC 6.2.1.5
   ATP + CoA + H+ + Succinate <=> ADP + Phosphate + Succinyl-CoA  (mitochondria)
Subsystem: TCA cycle;CO2 fixation

1. Methylglyoxal synthase, EC 4.2.3.3
   Dihydroxyacetone phosphate => Methylglyoxal + Phosphate  (cytosol)
2. Lactoylglutathione lyase, EC 4.4.1.5
   Reduced glutathione + Methylglyoxal => (R)-S-Lactoylglutathione  (cytosol)
Subsystem: Methylglyoxal Metabolism

1. malate synthase, chloroplast, EC 2.3.3.9
   Acetyl-CoA + Glyoxylate + H2O => CoA + H+ + L-Malate  (chloroplast)
2. malate synthase, mitochondrial, EC 2.3.3.9
   Acetyl-CoA + Glyoxylate + H2O => CoA + H+ + L-Malate  (mitochondria)
Subsystem: Glyoxylate metabolism;Pyruvate metabolism

1. malate dehydrogenase (oxaloacetate decarboxylating) (NADP+), EC 1.1.1.40
   L-Malate + NADP+ <=> CO2 + NADPH + Pyruvate  (chloroplast)
Subsystem: Carbon fixation;Pyruvate metabolism

1. malate dehydrogenase, flagellar, EC 1.1.1.299, 1.1.1.37
   H+ + NADH + Oxaloacetate <=> L-Malate + NAD+  (flagellum)
2. malate dehydrogenase, chloroplast, EC 1.1.1.299, 1.1.1.37
   H+ + NADH + Oxaloacetate <=> L-Malate + NAD+  (chloroplast)
Subsystem: TCA cycle;Carbon fixation;CO2 fixation

1. nitrate transport, extracellular
   Nitrate [extra-organism] <=> Nitrate [cytosol]
Subsystem: NO3 transport

1. Pyruvate decarboxylase, chloroplast, EC 4.1.1.1
   2-(alpha-Hydroxyethyl)thiamine diphosphate => Acetaldehyde + Thiamine diphosphate  (chloroplast)
2. Pyruvate decarboxylase, EC 4.1.1.1
   2-(alpha-Hydroxyethyl)thiamine diphosphate => Acetaldehyde + Thiamine diphosphate  (mitochondria)
Subsystem: Glycolysis / Gluconeogenesis;Pyruvate metabolism

1. dihydrolipoamide dehydrogenase (E3), chloroplast, EC 1.8.1, 1.8.1.4
   Dihydrolipoamide + NAD+ <=> H+ + Lipoamide + NADH  (chloroplast)
Subsystem: Glycolysis / Gluconeogenesis;Alanine and aspartate metabolism;Glycine, serine and threonine metabolism

1. phosphoenolpyruvate carboxykinase, mitochondria, EC 4.1.1.49
   ATP + Oxaloacetate => ADP + CO2 + Phosphoenolpyruvate  (mitochondria)
Subsystem: TCA cycle;Pyruvate metabolism;Carbon fixation

1. phosphoribosylamine---glycine ligase, EC 6.3.4.13
   ATP + Glycine + 5-Phospho-beta-D-ribosylamine => ADP + N1-(5-Phospho-D-ribosyl)glycinamide + 2 H+ + Phosphate  (cytosol)
2. phosphoribosylformylglycinamidine cyclo-ligase, EC 6.3.3.1
   ATP + 2-(Formamido)-N1-(5-phospho-D-ribosyl)acetamidine => ADP + 5-amino-1-(5-phospho-D-ribosyl)imidazole + Phosphate  (cytosol)
Subsystem: Purine metabolism (De novo)

1. prolyl 4-hydroxylase, EC 1.14.11, 1.14.11.2
   2-Oxoglutarate + O2 + L-Proline => trans-4-Hydroxy-L-proline (protein-linked) + CO2 + Succinate  (cytosol)
Subsystem: Amino acid metabolism: Proline and Arginine metabolism

1. phosphoribulokinase, EC 2.7.1.19
   ATP + D-Ribulose 5-phosphate => ADP + H+ + D-Ribulose 1,5-bisphosphate  (chloroplast)
Subsystem: Calvin cycle/Pentose phosphate pathway

1. Pyridoxamine:oxygen oxidoreductase (deaminating), EC 1.4.3.5
   H2O + O2 + Pyridoxamine => Hydrogen peroxide + Ammonium + Pyridoxal  (cytosol)
Subsystem: Pyridoxine Metabolism

1. pyruvate synthase, EC 1.2.7.1, 1.2.7.11
   CoA + 2 Oxidized ferredoxin + 3 H+ + Pyruvate => Acetyl-CoA + CO2 + 2 Reduced ferredoxin  (chloroplast)
Subsystem: Pyruvate metabolism;CO2 fixation

1. serine O-acetyltransferase, EC 2.3.1.30
   Acetyl-CoA + L-Serine => O-Acetyl-L-serine + CoA  (chloroplast)
2. serine O-acetyltransferase, mitochondria, EC 2.3.1.30
   Acetyl-CoA + L-Serine => O-Acetyl-L-serine + CoA  (mitochondria)
Subsystem: Cysteine metabolism;Sulfur metabolism

1. sucrose-phosphate phosphatase, EC 3.1.3.24
   H2O + sucrose-6-phosphate => Phosphate + Sucrose  (cytosol)
Subsystem: Glycogen and sucrose metabolism

1. succinate dehydrogenase (ubiquinone)
   Ubiquinone + Succinate <=> Fumarate + Ubiquinol  (mitochondria)
Subsystem: TCA cycle;Oxidative phosphorylation

1. Trans-4-Hydroxy-L-proline:NADP+ 5-oxidoreductase
   2 H+ + NADPH + L-1-Pyrroline-3-hydroxy-5-carboxylate => trans-4-Hydroxy-L-proline (protein-linked) + NADP+  (cytosol)
Subsystem: Isoquinoline alkaloid biosynthesis

1. Acyl Carrier Protein Synthase, EC 3, 3.6.1.-
   CoA + H2O => 2 H+ + Pantetheine 4'-phosphate + Adenosine 3',5'-bisphosphate  (cytosol)
Subsystem: Vitamins and Cofactor Biosynthesis

1. Deoxycytidine kinase, EC 2.7.1.145, 2.7.1.213, 2.7.1.74
   ATP + Deoxycytidine => ADP + dCMP + H+  (cytosol)
Subsystem: Nucleotides and nucleic acids

1. Phosphoribosylaminoimidazole carboxylase, EC 4.1.1.21
   5-amino-1-(5-phospho-D-ribosyl)imidazole + CO2 <=> 5-amino-1-(5-phospho-D-ribosyl)imidazole-4-carboxylate + H+  (cytosol)
Subsystem: IMP Biosynthesis

1. Aldehyde dehydrogenase  formaldehyde  NAD, EC 1.2.1.46
   Formaldehyde + H2O + NAD+ => Formate + 2 H+ + NADH  (cytosol)
Subsystem: Redox Metabolism

1. Dihydrodipicolinate reductase (NADH) reversible, EC 1.3.1.26
   2,3-Dihydrodipicolinate + H+ + NADH => NAD+ + 2,3,4,5-Tetrahydrodipicolinate  (cytosol)
Subsystem: Lysine biosynthesis

1. FORAMD, EC 3.5.1.49
   Formamide + H2O => Formate + Ammonium  (cytosol)
Subsystem: Carbohydrates and related molecules

1. Isocitrate dehydrogenase (NAD), EC 1.1.1.286, 1.1.1.41
   Isocitrate + NAD+ <=> 2-Oxoglutarate + CO2 + NADH  (cytosol)
Subsystem: Citrate cycle (TCA cycle)

1. B-ketoacyl synthetase (palmitate, n-C16:0), EC 2.3.1.41, 2.3.1.85
   Acetyl-CoA + 20 H+ + 7 Malonyl-CoA + 14 NADPH => 7 CO2 + 8 CoA + 6 H2O + Hexadecanoate (n-C16:0) + 14 NADP+  (cytosol)
Subsystem: Fatty acid elongation

1. Nitrite transport, extracellular
   Nitrite [cytosol] <=> Nitrite [extra-organism]
Subsystem: Channel-type facilitator

1. NAabc
   ATP [cytosol] + H2O [cytosol] + Sodium [extra-organism] => ADP [cytosol] + H+ [cytosol] + Sodium [cytosol] + Phosphate [cytosol]
2. NO3abc
   ATP [cytosol] + H2O [cytosol] + Nitrate [extra-organism] => ADP [cytosol] + H+ [cytosol] + Nitrate [cytosol] + Phosphate [cytosol]
Subsystem: ATP-driven transport

1. NAt6
   H+ [extra-organism] + Sodium [extra-organism] => H+ [cytosol] + Sodium [cytosol]
2. XANt3
   Uracil [extra-organism] + Xanthine [extra-organism] => Uracil [cytosol] + Xanthine [cytosol]
Subsystem: Secondary transporters

1. Nucleoside-triphosphatase (ATP), EC 3.6.1.15, 3.6.1.3, 3.6.1.5
   ATP + H2O => ADP + H+ + Phosphate  (cytosol)
2. ATP maintenance requirement, EC 3.6.1.15, 3.6.1.3, 3.6.1.5
   ATP + H2O => ADP + H+ + Phosphate  (cytosol)
Subsystem: Biomass and maintenance functions

1. Phosphoglycolate phosphatase
   2-Phosphoglycolate + H2O => Glycolate + Phosphate  (cytosol)
Subsystem: Carbohydrate Metabolism

1. Pyruvate,phosphate dikinase., EC 2.7.9.1
   ATP + Phosphate + Pyruvate => AMP + H+ + Phosphoenolpyruvate + Diphosphate  (cytosol)
Subsystem: Central Metabolism

1. Phosphoribosyl AMP cyclohydrolase, EC 3.5.4.19
   H2O + 1-(5-Phosphoribosyl)-AMP => 1-(5-Phosphoribosyl)-5-[(5-phosphoribosylamino)methylideneamino]imidazole-4-carboxamide  (cytosol)
Subsystem: Amino acids and related molecules

1. Thiamin phosphatase, EC 3.1.3.2
   H2O + Thiamine monophosphate => Phosphate + Thiamine  (cytosol)
2. Thiamine diphosphokinase, EC 2.7.6.2
   ATP + Thiamine => AMP + H+ + Thiamine diphosphate  (cytosol)
Subsystem: Thiamine metabolism

1. Urease, EC 3.5.1.5
   H2O + 2 H+ + Urea => CO2 + 2 Ammonium  (cytosol)
Subsystem: UREA CYCLE